AGORA2 Klebsiella pneumoniae JH1: genome-scale metabolic model of Klebsiella pneumoniae JH1 (version 2.01)
AGORA2 reconstructs the metabolism of human-associated microbes: drafts from KBase/ModelSEED refined with the DEMETER pipeline (Heinken et al. 2023, PMID 36658342).

The model has 2615 reactions, 2370 metabolites and 1744 genes. Metabolites by compartment: cytoplasm 1894, extracellular 238, periplasm 238.
Reactions are grouped by the subsystem they have in other AGORA2 strains.

Subsystems (reactions, genes):
- Transport, periplasmatic: 495, 0
- Exchange/demand reaction: 256, 115
- Glycerophospholipid metabolism: 212, 94
- Fatty acid synthesis: 137, 20
- Nucleotide interconversion: 85, 77
- Xenobiotics metabolism: 69, 57
- Cell wall biosynthesis: 49, 42
- Arginine and proline metabolism: 48, 100
- Vitamin B12 metabolism: 39, 37
- Pyruvate metabolism: 38, 100
- Valine, leucine, and isoleucine metabolism: 37, 56
- Glycolysis/gluconeogenesis: 37, 93
- Methionine and cysteine metabolism: 36, 56
- Pentose and glucuronate interconversions: 33, 67
- Respiration: 32, 19
- Pentose phosphate pathway: 31, 62
- Fructose and mannose metabolism: 30, 64
- Lipopolysaccharide biosynthesis: 30, 31
- Flavonoid, isoflavonoid, and polyphenol metabolism: 30, 30
- Phenylalanine metabolism: 29, 56
- Folate metabolism: 29, 44
- Glycine, serine, alanine, and threonine metabolism: 29, 59
- Citric acid cycle: 26, 40
- Starch and sucrose metabolism: 26, 35
- Ubiquinone and other terpenoid-quinone biosynthesis: 24, 19
- Pyrimidine synthesis: 23, 22
- Tyrosine metabolism: 22, 57
- Lysine metabolism: 22, 31
- Fatty acid oxidation: 20, 34
- NAD metabolism: 20, 30
- Inositol phosphate metabolism: 19, 22
- Biotin metabolism: 19, 16
- Aminosugar metabolism: 19, 26
- Histidine metabolism: 19, 36
- Terpenoid backbone biosynthesis: 19, 18
- Benzoate degradation: 18, 27
- Pyrimidine catabolism: 18, 25
- Miscellaneous: 18, 44
- Peptide metabolism: 18, 7
- Glyoxylate and dicarboxylate metabolism: 17, 47
- Purine catabolism: 16, 23
- Tryptophan metabolism: 16, 36
- Vitamin B2 metabolism: 16, 20
- Butanoate metabolism: 15, 26
- Vitamin B6 metabolism: 15, 27
- Thiamine metabolism: 15, 24
- Propanoate metabolism: 14, 46
- Alanine and aspartate metabolism: 14, 29
- CoA synthesis: 13, 12
- Glutathione metabolism: 13, 27
- Drug metabolism: 13, 4
- Purine synthesis: 13, 14
- Sphingolipid metabolism: 13, 16
- Glutamate metabolism: 12, 16
- Sulfur metabolism: 12, 25
- Galactose metabolism: 12, 25
- Plant polysaccharide degradation: 10, 9
- Aminobenzoate degradation: 9, 17
- Urea cycle: 9, 24
- Heme synthesis: 9, 10
- Ascorbate and aldarate metabolism: 8, 12
- Beta-alanine metabolism: 8, 30
- N-glycan degradation: 8, 17
- Methane metabolism: 7, 10
- Steroid metabolism: 6, 12
- Nucleotide sugar metabolism: 6, 11
- Cholesterol metabolism: 6, 11
- Vitamin A metabolism: 6, 20
- Fluorobenzoate degradation: 5, 3
- Others: 5, 9
- O-glycan degradation: 5, 7
- Nitrogen metabolism: 5, 4
- Selenoamino acid metabolism: 5, 9
- Naphthalene degradation: 5, 5
- Unassigned: 5, 11
- Nucleotide salvage pathway: 4, 6
- Transport: 4, 0
- Phenylpropanoid biosynthesis: 4, 2
- Squalene and cholesterol synthesis: 4, 8
- Zeatin biosynthesis: 3, 4
- Tetrahydrobiopterin metabolism: 3, 2
- Bile acid metabolism: 3, 4
- Geraniol degradation: 3, 11
- Fatty acid biosynthesis: 3, 4
- Taurine and hypotaurine metabolism: 3, 9
- ROS detoxification: 3, 6
- Biosynthesis of 12-, 14- and 16-membered macrolides: 2, 1
- Polycyclic aromatic hydrocarbon degradation: 2, 1
- Toluene degradation: 2, 5
- Atrazine degradation: 2, 2
- Biosynthesis of siderophore group nonribosomal peptides: 2, 5
- Nicotine degradation: 2, 2
- Exchange and demand reactions: 2, 0
- Diterpenoid biosynthesis: 2, 1
- tRNA Charging: 2, 3
- Xylene degradation: 2, 1
- Bile acid synthesis: 2, 15
- Histone phosphorylation: 2, 5
- Limonene and pinene degradation: 2, 5
- Primary amine metabolism: 2, 3
- CoA catabolism: 2, 5
- Carbon fixation pathways in prokaryotes: 1, 4
- alpha-Linolenic acid metabolism: 1, 1
- Glycine, serine and threonine metabolism: 1, 1
- Phosphonate and phosphinate metabolism: 1, 1
- Ether lipid metabolism: 1, 1
- Transport, extracellular: 1, 0
- C5-branched dibasic acid metabolism: 1, 2
- Heparan sulfate degradation: 1, 4
- Inorganic ion metabolism: 1, 1
- Glycosphingolipid metabolism: 1, 6
- Arachidonic acid metabolism: 1, 3
- D-Arginine and D-ornithine metabolism: 1, 2
- Oxalate metabolism: 1, 1
- Cyanoamino acid metabolism: 1, 4
- Aminophosphonate metabolism: 1, 2
- Oxidative phosphorylation: 1, 4
- Lipoate metabolism: 1, 3
- Phosphatidylinositol phosphate metabolism: 1, 1
- Carbon fixation in photosynthetic organisms: 1, 1
- Isoquinoline alkaloid biosynthesis: 1, 1
- Reactions with no subsystem: 1, 0